One subsystem of 887712.6 (emmamglass/PATHGENN), a genome-scale metabolic model of Chlamydia trachomatis L2c: 4 reactions and 3 genes.
The model file names no subsystems; reactions are grouped by the subsystem or pathway that their identifiers have in BiGG, VMH, KEGG or MetaCyc, so a group may be only a fragment of its pathway.
The model names genes by KEGG entries, such as ctr:CT_499. These are probably homologs, not this organism's own genes.

1. ATP:lipoate adenylyltransferase, EC 2.7.7.63
   (R)-Lipoic acid + ATP => PPi + Lipoyl-AMP  (cytosol)
   Genes: ctr:CT_499 or ctrp:L11322_00291

2. rxn07585, EC 2.7.7.63
   Lipoyl-AMP + Apoprotein <=> AMP + 2 H+ + Protein N6-(lipoyl)lysine  (cytosol)
   Genes: ctr:CT_499 or ctrp:L11322_00291

3. lipoyl-[acp]:protein N6-lipoyltransferase, EC 2.3.1.181
   Lipoyl-ACP + Apoprotein <=> H+ + ACP + Protein N6-(lipoyl)lysine  (cytosol)
   Genes: pcre:NCTC12858_00622

4. octanoyl-[acp]:protein N6-octanoyltransferase, EC 2.3.1.181
   Apoprotein + Octanoyl-ACP <=> Protein N6-(octanoyl)lysine + H+ + ACP  (cytosol)
   Genes: pcre:NCTC12858_00622

Genes: ctr:CT_499, ctrp:L11322_00291, pcre:NCTC12858_00622

Subsystem: Lipoic acid metabolism